# Cardiolipin Biosynthesis CL(12:0/12:0/i-16:0/23:0) (SMP0263755)

Organism: Mus musculus
Category: Metabolite Pathway / Metabolic

## Summary
Cardiolipin (CL) is an important component of the inner mitochondrial membrane where it constitutes about 20% of the total lipid composition. It is essential for the optimal function of numerous enzymes that are involved in mitochondrial energy metabolism (Wikipedia). Cardiolipin biosynthesis occurs mainly in the mitochondria, but there also exists an alternative synthesis route for CDP-diacylglycerol that takes place in the endoplasmic reticulum. This second route may supplement this pathway. All membrane-localized enzymes are coloured dark green in the image. First, dihydroxyacetone phosphate (or glycerone phosphate) from glycolysis is used by the cytosolic enzyme glycerol-3-phosphate dehydrogenase [NAD(+)] to synthesize sn-glycerol 3-phosphate. Second, the mitochondrial outer membrane enzyme glycerol-3-phosphate acyltransferase esterifies an acyl-group to the sn-1 position of sn-glycerol 3-phosphate to form 1-acyl-sn-glycerol 3-phosphate (lysophosphatidic acid or LPA). Third, the enzyme 1-acyl-sn-glycerol-3-phosphate acyltransferase converts LPA into phosphatidic acid (PA or 1,2-diacyl-sn-glycerol 3-phosphate) by esterifying an acyl-group to the sn-2 position of the glycerol backbone. PA is then transferred to the inner mitochondrial membrane to continue cardiolipin synthesis. Fourth, magnesium-dependent phosphatidate cytidylyltransferase catalyzes the conversion of PA into CDP-diacylglycerol. Fifth, CDP-diacylglycerol--glycerol-3-phosphate 3-phosphatidyltransferase synthesizes phosphatidylglycerophosphate (PGP). Sixth, phosphatidylglycerophosphatase and protein-tyrosine phosphatase dephosphorylates PGP to form phosphatidylglycerol (PG). Last, cardiolipin synthase catalyzes the synthesis of cardiolipin by transferring a phosphatidyl group from a second CDP-diacylglycerol to PG. It requires a divalent metal cation cofactor.

## References
PMID 3027100, PMID 3755721, PMID 3015943, PMID 1721057, PMID 16682971, PMID 16141072